P1_C6 (Mvgnu/glyclact): Cell Wall/Membrane/Envelope Metabolism
Organism: an organism or community that the file does not name
3 reactions and 2 genes.
The model file names no subsystems; reactions are grouped by the subsystem or pathway that their identifiers have in BiGG, VMH, KEGG or MetaCyc, so a group may be only a fragment of its pathway.

1. UDP-N-acetylglucosamine-N-acetylmuramyl-(pentapeptide)pyrophosphoryl-undecaprenol N-acetylglucosamine transferase (UAGPT2_1)
   Undecaprenyl-diphospho-N-acetylmuramoyl-L-alanyl-gamma-D-glutamyl-L-lysyl-D-alanyl-D-alanine + UDP-N-acetyl-D-glucosamine <=> Undecaprenyl-diphospho-N-acetylmuramoyl-(N-acetylglucosamine)-L-alanyl-gamma-D-glutamyl-L-lysyl-D-alanyl-D-alanine + UDP + H+  (cytosol)
   Genes: BHEGOBKO_00609

2. Diacylglycerol kinase (DAGK)
   ATP + 1,2-diacyl-sn-glycerol 3-phosphate (MRSA) => ADP + H+ + Phosphatidic acid  (cytosol)
   Genes: BHEGOBKO_03584

3. Phosphatidate phosphatase (PAP)
   H2O + Phosphatidic acid => 1,2-diacyl-sn-glycerol 3-phosphate (MRSA) + Phosphate  (cytosol)

Genes: BHEGOBKO_03584, BHEGOBKO_00609